edd-s34l373t13-poxB-2N (JBEI/edd): Glyoxylate Metabolism
Organism: Escherichia coli str. K-12 substr. MG1655
4 reactions and 4 genes.

- 2 Glyoxylate + H+ => 2-Hydroxy-3-oxopropanoate + CO2 in the cytoplasm. glyoxalate carboligase (EC 4.1.1.47), encoded by gcl.
- ATP + (R)-Glycerate => 3-Phospho-D-glycerate + ADP + H+ in the cytoplasm. glycerate kinase (EC 2.7.1.31), encoded by glxK.
- Glyoxylate + H+ + NADH => Glycolate + NAD+ in the cytoplasm. Glycolate dehydrogenase (NAD) (EC 1.1.1.26, 1.1.1.29, 1.1.1.79), encoded by ghrB or ghrA.
- Glyoxylate + H+ + NADPH => Glycolate + NADP+ in the cytoplasm. Glycolate dehydrogenase (NADP) (EC 1.1.1.26), encoded by ghrA or ghrB.